One subsystem of Koduru2022 - Lactobacillus plantarum WCFS1  (mifne/co-cultivation-metabolic-atlas), a genome-scale metabolic model of Lactiplantibacillus plantarum WCFS1: 30 reactions and 20 genes.

- N-Formyl-L-methionine + H2O -> Formate + L-Methionine in the cytoplasm. formylmethionine deformylase (EC 3.5.1.31), encoded by COBRAProtein310 or COBRAProtein309.
- ATP + H2O + L-Methionine -> S-Adenosyl-L-methionine + Phosphate + Diphosphate in the cytoplasm. methionine adenosyltransferase (EC 2.5.1.6), encoded by COBRAProtein521.
- S-Adenosyl-L-methionine + L-Homocysteine -> S-Adenosyl-L-homocysteine + H+ + L-Methionine in the cytoplasm. homocysteine S-methyltransferase (EC 2.1.1, 2.1.1.10), encoded by COBRAProtein427.
- S-Adenosyl-L-homocysteine + H2O -> Adenine + S-Ribosyl-L-homocysteine in the cytoplasm. adenosylhomocysteine nucleosidase (EC 3.2.2.9), encoded by COBRAProtein77.
- S-Ribosyl-L-homocysteine -> 4,5-dihydroxy-2,3-pentanedione + L-Homocysteine in the cytoplasm. S-(5-deoxy-D-ribos-5-yl)-L-homocysteine homocysteine-lyase [(4S)-4,5-dihydroxypentan-2,3-dione-forming], encoded by COBRAProtein279.
- O-Acetyl-L-homoserine + Hydrogen sulfide <-> Acetate + H+ + L-Homocysteine in the cytoplasm. O-Acetyl-L-homoserine acetate-lyase (adding methanethiol), encoded by COBRAProtein520.
- O-Acetyl-L-serine + H+ + Reduced thioredoxin + Thiosulfate <-> Acetate + L-Cysteine + Sulfite + Oxidized thioredoxin in the cytoplasm. O3-acetyl-L-serine:thiosulfate 2-amino-2-carboxyethyltransferase (reducing, L-cysteine-forming) O3-acetyl-L-serine acetate-lyase (thiosulfate-reducing, L-cysteine-forming), encoded by COBRAProtein520.
- O-Acetyl-L-homoserine + Methanethiol <-> Acetate + H+ + L-Methionine in the cytoplasm. O-acetylhomoserine/O-acetylserine sulfhydrylase (EC 2.5.1.49), encoded by COBRAProtein520.
- H2O + L-Methionine -> 2-Oxobutanoate + Methanethiol + Ammonium in the cytoplasm. methionine g lyase (EC 4.4.1.11), encoded by COBRAProtein219.
- 2-Oxoglutarate + H+ + L-Methionine <-> 4-Methylthio-2-oxobutanoate + L-Glutamate in the cytoplasm. methionine transaminase, no gene assigned.
- 2-Oxoglutarate + L-Cysteine + H+ <-> L-Glutamate + Mercaptopyruvate in the cytoplasm. aspartate transaminase (EC 2.6.1.1, 2.6.1.3), encoded by COBRAProtein120.
- 5mthglu3 + L-Homocysteine <-> L-Methionine + thglu3 in the cytoplasm. 5 methyltetrahydropteroyltriglutamate homocysteine S methyltransferase, encoded by COBRAProtein545.
- L-Methionine Sulfoxide + Reduced thioredoxin <-> H2O + L-Methionine + Oxidized thioredoxin in the cytoplasm. peptide-methionine (S)-S-oxide reductase (EC 1.8.4.14), encoded by COBRAProtein886.
- O-Acetyl-L-homoserine + L-Cysteine -> Acetate + L-Cystathionine + H+ in the cytoplasm. O-acetylhomoserine lysase (L-cysteine), encoded by COBRAProtein522.
- L-Cystathionine + H2O -> 2-Oxobutanoate + L-Cysteine + Ammonium in the cytoplasm. cystathionine g-lyase (EC 4.4.1.1), encoded by COBRAProtein219 or COBRAProtein222 or COBRAProtein220 or COBRAProtein221.
- L-Cysteine + H2O -> Hydrogen sulfide + Ammonium + Pyruvate in the cytoplasm. Tryptophanase L cysteine (EC 4.4.1.1, 4.4.1.28, 4.4.1.8), encoded by COBRAProtein219.
- O-Acetyl-L-serine + Hydrogen sulfide -> Acetate + L-Cysteine + H+ in the cytoplasm. cysteine synthase (EC 2.5.1.47, 2.5.1.65), encoded by COBRAProtein218.
- L-Cysteine + O-Succinyl-L-homoserine -> L-Cystathionine + H+ + Succinate in the cytoplasm. O-Succinyl-L-homoserine succinate-lyase (adding cysteine) (EC 2.5.1.48), encoded by COBRAProtein522.
- L-Cystathionine + H2O -> L-Homocysteine + Ammonium + Pyruvate in the cytoplasm. cystathionine b-lyase (EC 4.4.1.8), encoded by COBRAProtein219 or COBRAProtein222.
- 5-Methyltetrahydrofolate + L-Homocysteine -> H+ + L-Methionine + 5,6,7,8-Tetrahydrofolate in the cytoplasm. methionine synthase (EC 2.1.1.13), encoded by COBRAProtein523 or COBRAProtein524.
- L-Homocysteine + L-Serine <-> L-Cystathionine + H2O in the cytoplasm. cystathionine beta-synthase (EC 4.2.1.22), encoded by COBRAProtein218.
- L-Homocysteine + S-Methyl-L-methionine -> H+ + 2 L-Methionine in the cytoplasm. S Adenosyl L methionine L homocysteine S methyltransferase (EC 2.1.1.10), encoded by COBRAProtein427.
- Hydrogen sulfide + O-Succinyl-L-homoserine -> H+ + L-Homocysteine + Succinate in the cytoplasm. O4-succinyl-L-homoserine:hydrogen sulfide S-(3-amino-3-carboxypropyl)transferase O-succinyl-L-homoserine succinate-lyase (adding hydrogen sulfide) (EC 2.5.1.-, 2.5.1.48), encoded by COBRAProtein522.
- H2O + S-Ribosyl-L-homocysteine -> L-Homocysteine + D-Ribose in the cytoplasm. ribosylhomocysteinase, no gene assigned.
- Acetyl-CoA + L-Homoserine <-> O-Acetyl-L-homoserine + CoA in the cytoplasm. Acetyl-CoA:L-homoserine O-acetyltransferase, encoded by COBRAProtein442.
- O-Acetyl-L-homoserine + H+ + Reduced thioredoxin + Thiosulfate -> Acetate + L-Homocysteine + Sulfite + Oxidized thioredoxin in the cytoplasm. O-acetyl-L-homoserine acetate-lyase (L-homocysteine forming), encoded by COBRAProtein522.
- 5-Methylthioadenosine + H2O -> 5-Methylthio-D-ribose + Adenine in the cytoplasm. methylthioadenosine nucleosidase (EC 3.2.2.16, 3.2.2.9), encoded by COBRAProtein77.
- Acetyl-CoA + L-Serine <-> O-Acetyl-L-serine + CoA in the cytoplasm. serine O-acetyltransferase (EC 2.3.1.30), encoded by COBRAProtein732.
- L-Homoserine + Succinyl-CoA -> CoA + O-Succinyl-L-homoserine in the cytoplasm. homoserine O-succinyltransferase (EC 2.3.1.46), encoded by COBRAProtein442.
- H2O + O-Succinyl-L-homoserine -> 2-Oxobutanoate + H+ + Ammonium + Succinate in the cytoplasm. O-Succinyl-L-homoserine succinate-lyase (deaminating 2-oxobutanoate-forming), encoded by COBRAProtein522.

Subsystem: Cysteine and methionine metabolism